Alternate Carbon Metabolism in Ureibacillus thermosphaericus str Thermo BF
Subsystem of EMBL GEMs Ureibacillus thermosphaericus str Thermo BF, a genome-scale metabolic model of Ureibacillus thermosphaericus str Thermo BF. It holds 51 reactions and 39 genes.
The model file names no subsystems; reactions are grouped by the subsystem or pathway that their identifiers have in BiGG, VMH, KEGG or MetaCyc, so a group may be only a fragment of its pathway.

1. S-Propane-1,2-diol facilitated transport
   (S)-Propane-1,2-diol [extracellular space] ⇌ (S)-Propane-1,2-diol [cytosol]

2. Lacaldehyde reductase (S-propane-1,2-diol forming), EC 1.1.1.77
   H+ + L-Lactaldehyde + NADH ⇌ (S)-Propane-1,2-diol + NAD+  (cytosol)
   Genes: WP_016839476.1

3. 2hh24dd hydratase
   H2O + 2-Hydroxyhepta-2-4-dienedioate → 2,4-Dihydroxyhept-2-enedioate  (cytosol)
   Genes: WP_016838139.1

4. 2,4-dihydroxyhept-2-ene-1,7-dioic acid aldolase, EC 4.1.2.52
   2,4-Dihydroxyhept-2-enedioate → Pyruvate + Succinic semialdehyde  (cytosol)

5. N-Acetylneuraminate lyase, EC 4.1.3.3
   N-Acetylneuraminate → N-Acetyl-D-mannosamine + Pyruvate  (cytosol)

6. N-acetyl-D-mannosamine kinase, EC 2.7.1.60
   N-Acetyl-D-mannosamine + ATP → N-Acetyl-D-mannosamine 6-phosphate + ADP + H+  (cytosol)
   Genes: WP_016838715.1

7. N-acetylmannosamine 6-phosphate epimerase, EC 5.1.3.9
   N-Acetyl-D-mannosamine 6-phosphate ⇌ N-Acetyl-D-glucosamine 6-phosphate  (cytosol)

8. Alcohol dehydrogenase (methanol), EC 1.1.1.244
   Methanol + NAD+ ⇌ Formaldehyde + H+ + NADH  (cytosol)
   Genes: WP_016837596.1

9. Aldehyde dehydrogenase (propanal, NADP)
   H2O + NADP+ + Propanal → 2 H+ + NADPH + Propionate (n-C3:0)  (cytosol)
   Genes: WP_016838516.1

10. L-fucose isomerase, EC 5.3.1.3
   D Arabinose ⇌ D-Ribulose  (cytosol)
   Genes: WP_016836838.1

11. 3,5-cyclic-nucleotide phosphodiesterase
   H2O + Cyclic diguanosine monophosphate → H+ + 5-Phosphoguanylyl(3->5)guanosine  (cytosol)
   Genes: WP_016836926.1 or WP_016837098.1 or WP_016837379.1 or WP_016837676.1 or WP_016838123.1 or WP_016838717.1 or WP_016839285.1

12. Deoxyribokinase, EC 2.7.1.15
   ATP + Deoxyribose → 2-Deoxy-D-ribose 5-phosphate + ADP + H+  (cytosol)
   Genes: WP_016839422.1

13. Deoxyribose-phosphate aldolase, EC 4.1.2.4
   2-Deoxy-D-ribose 5-phosphate → Acetaldehyde + Glyceraldehyde 3-phosphate  (cytosol)
   Genes: WP_016838572.1

14. Aldehyde dehydrogenase (acetaldehyde, NAD), EC 1.2.1.5
   Acetaldehyde + H2O + NAD+ → Acetate + 2 H+ + NADH  (cytosol)
   Genes: WP_016837670.1 or WP_016838516.1 or WP_016838519.1

15. Aldehyde dehydrogenase (acetaldehyde, NADP), EC 1.2.1.5
   Acetaldehyde + H2O + NADP+ → Acetate + 2 H+ + NADPH  (cytosol)
   Genes: WP_016838516.1

16. Tagatose-bisphosphate aldolase, EC 4.1.2.40
   D-Tagatose 1,6-biphosphate ⇌ Dihydroxyacetone phosphate + Glyceraldehyde 3-phosphate  (cytosol)

17. Phosphopentomutase 2 (deoxyribose), EC 5.4.2.7
   2-Deoxy-D-ribose 1-phosphate ⇌ 2-Deoxy-D-ribose 5-phosphate  (cytosol)
   Genes: WP_016836902.1

18. Glucosamine-6-phosphate deaminase, EC 3.5.99.6
   D-Glucosamine 6-phosphate + H2O → D-Fructose 6-phosphate + Ammonium  (cytosol)
   Genes: WP_016838186.1

19. Mannose-6-phosphate isomerase, EC 5.3.1.8
   D-Mannose 6-phosphate ⇌ D-Fructose 6-phosphate  (cytosol)

20. Galactitol-1-phosphate dehydrogenase, EC 1.1.1.251, 1.1.1.
   Galactitol 1-phosphate + NAD+ ⇌ H+ + NADH + D-Tagatose 6-phosphate  (cytosol)

21. Phosphofructokinase, EC 2.7.1.56
   ATP + D-Tagatose 6-phosphate → ADP + H+ + D-Tagatose 1,6-biphosphate  (cytosol)
   Genes: WP_016837126.1

22. Glycerol kinase, EC 2.7.1.30
   ATP + Glycerol → ADP + Glycerol 3-phosphate + H+  (cytosol)
   Genes: WP_026019025.1

23. Hydroxypyruvate reductase (NADH), EC 1.1.1.81
   H+ + Hydroxypyruvate + NADH → (R)-Glycerate + NAD+  (cytosol)
   Genes: WP_016839116.1

24. Tartronate semialdehyde reductase, EC 1.1.1.60
   2-Hydroxy-3-oxopropanoate + H+ + NADH ⇌ (R)-Glycerate + NAD+  (cytosol)
   Genes: WP_040764528.1

25. Ketoinositol reductase
   Myo-Inositol + NADP+ ⇌ H+ + NADPH + 2-Inosose  (cytosol)

26. Lactaldehyde dehydrogenase, EC 1.2.1.22
   H2O + L-Lactaldehyde + NAD+ → 2 H+ + L-Lactate + NADH  (cytosol)
   Genes: WP_016838516.1

27. Maltodextrin glucosidase (maltopentaose), EC 3.2.1.74
   H2O + Maltopentaose → D-Glucose + Maltotetraose  (cytosol)
   Genes: WP_016839269.1

28. Maltodextrin glucosidase (maltotetraose)
   H2O + Maltotetraose → D-Glucose + Maltotriose  (cytosol)
   Genes: WP_016839269.1

29. Maltodextrin glucosidase (maltotriose), EC 3.2.1.20
   H2O + Maltotriose → D-Glucose + Maltose  (cytosol)
   Genes: WP_016839269.1

30. 2-oxopent-4-enoate hydratase, EC 4.2.1.80
   H2O + 2-Oxopent-4-enoate → 4-Hydroxy-2-oxopentanoate  (cytosol)
   Genes: WP_016838139.1

31. 4-hydroxy-2-oxopentanoate aldolase, EC 4.1.3.39
   4-Hydroxy-2-oxopentanoate → Acetaldehyde + Pyruvate  (cytosol)
   Genes: WP_016838141.1

32. Phosphoglycolate phosphatase, EC 3.1.3.18
   2-Phosphoglycolate + H2O → Glycolate + Phosphate  (cytosol)
   Genes: WP_016838452.1 or WP_016838712.1

33. Phosphoglucomutase, EC 5.4.2.5
   D-Glucose 1-phosphate ⇌ D-Glucose 6-phosphate  (cytosol)
   Genes: WP_016839586.1

34. Phosphomannomutase, EC 5.4.2.8
   D-Mannose 1-phosphate ⇌ D-Mannose 6-phosphate  (cytosol)
   Genes: WP_016839610.1

35. Pyruvate synthase
   2-Oxobutanoate + CoA + Ferredoxin (oxidized form 4:2) ⇌ CO2 + H+ + Propanoyl-CoA + Ferredoxin (reduced form 4:2)  (cytosol)

36. 4-methyl-2-oxopentaoate dehydrogenase (ferredoxin)
   4-Methyl-2-oxopentanoate + CoA + Ferredoxin (oxidized form 4:2) ⇌ CO2 + H+ + Isovaleryl-CoA + Ferredoxin (reduced form 4:2)  (cytosol)

37. 3-methyl-2-oxobutanoate dehydrogenase (ferredoxin)
   3-Methyl-2-oxobutanoate + CoA + Ferredoxin (oxidized form 4:2) ⇌ CO2 + H+ + Isobutyryl-CoA + Ferredoxin (reduced form 4:2)  (cytosol)

38. 3-methyl-2-oxopentanoate dehydrogenase (ferredoxin)
   (S)-3-Methyl-2-oxopentanoate + CoA + Ferredoxin (oxidized form 4:2) ⇌ CO2 + H+ + 2-Methylbutanoyl-CoA + Ferredoxin (reduced form 4:2)  (cytosol)

39. Propanoyl-CoA: succinate CoA-transferase, EC 2.8.3.1
   Propanoyl-CoA + Succinate → Propionate (n-C3:0) + Succinyl-CoA  (cytosol)
   Genes: WP_016838330.1 or WP_016838811.1

40. Methylmalonyl-CoA mutase
   Succinyl-CoA → (S)-Methylmalonyl-CoA  (cytosol)
   Genes: WP_016837769.1

41. Methylmalonyl-CoA decarboxylase, EC 4.1.1.9
   H+ + (S)-Methylmalonyl-CoA → CO2 + Propanoyl-CoA  (cytosol)

42. Methylmalonyl-CoA epimerase, EC 5.1.99.1
   (R)-Methylmalonyl-CoA ⇌ (S)-Methylmalonyl-CoA  (cytosol)
   Genes: WP_016837593.1 or WP_016837773.1

43. Methylmalonyl-CoA mutase, EC 5.4.99.2
   Succinyl-CoA → (R)-Methylmalonyl-CoA  (cytosol)
   Genes: WP_016837769.1 or (WP_016837769.1 and WP_026019027.1)

44. Phosphopentomutase, EC 5.4.2, 5.4.2.2, 5.4.2.7
   Alpha-D-Ribose 1-phosphate ⇌ Alpha-D-Ribose 5-phosphate  (cytosol)
   Genes: WP_016836902.1

45. Ribokinase, EC 2.7.1.15
   ATP + D-Ribose → ADP + H+ + Alpha-D-Ribose 5-phosphate  (cytosol)
   Genes: WP_016839422.1

46. Sucrose hydrolyzing enzyme, EC 3.2.1.48
   H2O + Sucrose → D-Fructose + D-Glucose  (cytosol)
   Genes: WP_016839269.1

47. Hexokinase (D-fructose:ATP), EC 2.7.1.4
   ATP + D-Fructose → ADP + D-Fructose 6-phosphate + H+  (cytosol)

48. Trehalose-6-phosphate hydrolase, EC 3.2.1.93
   H2O + Alpha,alpha'-Trehalose 6-phosphate → D-Glucose 6-phosphate + D-Glucose  (cytosol)
   Genes: WP_016839269.1

49. UDPglucose 4-epimerase, EC 5.1.3.2
   UDPglucose ⇌ UDPgalactose  (cytosol)
   Genes: WP_016837325.1 or WP_016839525.1 or WP_026019044.1

50. Formyl-CoA Transferase, EC 2.8.3.16
   Formyl-CoA + Oxalate ⇌ Formate + Oxalyl-CoA  (cytosol)
   Genes: WP_016839095.1

51. Oxalyl-CoA decarboxylase, EC 4.1.1.8
   H+ + Oxalyl-CoA → CO2 + Formyl-CoA  (cytosol)

Genes: WP_016838139.1, WP_016837596.1, WP_016837670.1, WP_016838516.1, WP_016838519.1, WP_016838715.1, WP_016836838.1, WP_016836926.1, WP_016837098.1, WP_016837379.1, WP_016837676.1, WP_016838123.1, WP_016838717.1, WP_016839285.1, WP_016839422.1, WP_016838572.1, WP_016839095.1, WP_016838186.1, WP_026019025.1, WP_016838141.1, WP_016839116.1, WP_016839476.1, WP_016839269.1, WP_016837593.1, WP_016837773.1, WP_016837769.1, WP_026019027.1, WP_016837126.1, WP_016838452.1, WP_016838712.1, WP_016839586.1, WP_016839610.1, WP_016838330.1, WP_016838811.1, WP_016836902.1, WP_040764528.1, WP_016837325.1, WP_016839525.1, WP_026019044.1